Oscillatoria-nigro-viridis (paromita98/RECONSTRUCTION-OF-GENOME-SCALE-METABOLIC-MODEL): genome-scale metabolic model of an organism or community that the file does not name
File Oscillatoria-nigro-viridis_constrained_model_solution.xml in the GitHub repository paromita98/RECONSTRUCTION-OF-GENOME-SCALE-METABOLIC-MODEL.
gapseq version: 1.4.0 27684cdd; Sequence DB md5sum: 954ab58 (2024-11-06, Bacteria)

The model has 2211 reactions, 1909 metabolites and 615 genes. Metabolites by compartment: cytosol 1752, extracellular space 151, periplasm 6.

Subsystems (reactions, genes):
- Reactions with no subsystem: 264, 102
- Exchange and demand reactions: 151, 0
- palmitate biosynthesis II (type II fatty acid synthase): 96, 7
- stearate biosynthesis II (bacteria and plants): 96, 7
- PWY-8279: 87, 7
- stearate biosynthesis IV: 82, 6
- phytol degradation: 80, 5
- serotonin degradation: 79, 7
- anteiso-branched-chain fatty acid biosynthesis: 71, 10
- odd iso-branched-chain fatty acid biosynthesis: 71, 10
- even iso-branched-chain fatty acid biosynthesis: 71, 10
- noradrenaline and adrenaline degradation: 69, 5
- sphingosine and sphingosine-1-phosphate metabolism: 63, 13
- palmitoleate biosynthesis I (from (5Z)-dodec-5-enoate): 63, 7
- fatty acid elongation -- saturated: 62, 5
- (5Z)-dodecenoate biosynthesis II: 62, 4
- streptorubin B biosynthesis: 59, 12
- mycolate biosynthesis: 59, 12
- 8-amino-7-oxononanoate biosynthesis I: 58, 5
- (5Z)-dodecenoate biosynthesis I: 57, 4
- gondoate biosynthesis (anaerobic): 57, 4
- oleate biosynthesis IV (anaerobic): 57, 4
- octane oxidation: 56, 4
- fatty acid alpha-oxidation II: 56, 4
- ceramide degradation by alpha-oxidation: 56, 4
- ceramide and sphingolipid recycling and degradation (yeast): 56, 4
- suberin monomers biosynthesis: 54, 1
- tetradecanoate biosynthesis (mitochondria): 54, 7
- cis-vaccenate biosynthesis: 52, 7
- dopamine degradation: 51, 4
- heterolactic fermentation: 50, 12
- octanoyl-[acyl-carrier protein] biosynthesis (mitochondria, yeast): 48, 4
- cutin biosynthesis: 47, 0
- stearate biosynthesis I (animals and fungi): 47, 0
- sporopollenin precursors biosynthesis: 47, 0
- L-tryptophan degradation V (side chain pathway): 46, 6
- 6-gingerol analog biosynthesis (engineered): 44, 1
- glycolysis I (from glucose 6-phosphate): 43, 13
- ethanol degradation II: 43, 6
- glycolysis III (from glucose): 42, 10
- L-tryptophan degradation X (mammalian, via tryptamine): 42, 5
- aromatic biogenic amine degradation (bacteria): 42, 4
- stearate biosynthesis III (fungi): 42, 12
- putrescine degradation III: 41, 4
- 8-amino-7-oxononanoate biosynthesis IV: 40, 3
- palmitate biosynthesis I (type I fatty acid synthase): 40, 16
- glycolysis II (from fructose 6-phosphate): 39, 12
- oleate biosynthesis I (plants): 39, 3
- oleate beta-oxidation: 38, 0
- long chain fatty acid ester synthesis (engineered): 37, 2
- glycolysis IV (plant cytosol): 37, 9
- BIFIDOSHUNT2: 37, 12
- pyruvate fermentation to isobutanol (engineered): 36, 5
- Bifidobacterium shunt: 36, 12
- fatty acid biosynthesis initiation (type I): 35, 15
- phenylethanol biosynthesis: 35, 1
- salidroside biosynthesis: 35, 1
- formaldehyde assimilation II (assimilatory RuMP Cycle): 34, 5
- CDP-diacylglycerol biosynthesis II: 34, 3
- CDP-diacylglycerol biosynthesis I: 34, 3
- CDP-diacylglycerol biosynthesis III: 34, 3
- mitochondrial NADPH production (yeast): 33, 13
- long-chain fatty acid activation: 33, 0
- capsaicin biosynthesis: 33, 0
- wax esters biosynthesis II: 33, 0
- gamma-linolenate biosynthesis II (animals): 33, 0
- linoleate biosynthesis II (animals): 33, 0
- phosphatidylcholine acyl editing: 33, 0
- alkane biosynthesis II: 33, 0
- icosapentaenoate biosynthesis II (6-desaturase, mammals): 33, 0
- fatty acid salvage: 33, 0
- icosapentaenoate biosynthesis III (8-desaturase, mammals): 33, 0
- butanol and isobutanol biosynthesis (engineered): 31, 4
- dZTP biosynthesis: 31, 2
- L-phenylalanine degradation IV (mammalian, via side chain): 31, 6
- ethanol degradation IV: 30, 6
- pyrimidine deoxyribonucleotides de novo biosynthesis III: 30, 9
- pyrimidine deoxyribonucleotides de novo biosynthesis I: 30, 9
- tunicamycin biosynthesis: 30, 1
- pyrimidine deoxyribonucleotides de novo biosynthesis II: 29, 0
- histamine degradation: 29, 5
- TCA cycle I (prokaryotic): 29, 6
- detoxification of reactive carbonyls in chloroplasts: 29, 3
- D-arabinose degradation V: 29, 4
- Rubisco shunt: 28, 8
- adenosine nucleotides degradation II: 28, 2
- 1,3-propanediol biosynthesis (engineered): 28, 4
- L-arabinose degradation II: 28, 3
- Calvin-Benson-Bassham cycle: 27, 9
- adenosine nucleotides degradation I: 27, 2
- guanosine nucleotides degradation II: 27, 2
- guanosine nucleotides degradation I: 27, 2
- TCA cycle IV (2-oxoglutarate decarboxylase): 27, 11
- partial TCA cycle (obligate autotrophs): 27, 6
- formaldehyde assimilation III (dihydroxyacetone cycle): 27, 10
- pyridine nucleotide cycling (plants): 26, 8
- inosine 5'-phosphate degradation: 26, 2
- guanosine nucleotides degradation III: 26, 2
- ethanol degradation III: 26, 5
- methylaspartate cycle: 26, 6
- TCA cycle VII (acetate-producers): 26, 5
- TCA cycle VI (Helicobacter): 26, 5
- methylglyoxal degradation III: 26, 3
- D-galactose degradation IV: 26, 3
- reductive TCA cycle I: 25, 6
- TCA cycle V (2-oxoglutarate synthase): 25, 6
- 3-methylbutanol biosynthesis (engineered): 25, 4
- PWY-8427: 25, 1
- petroselinate biosynthesis: 25, 6
- peptidoglycan recycling I: 24, 5
- glycogen degradation I: 24, 3
- hypotaurine degradation: 24, 4
- limonene degradation IV (anaerobic): 24, 4
- TCA cycle III (animals): 24, 5
- L-phenylalanine degradation III: 24, 3
- 4-chlorocatechol degradation: 24, 4
- 3-chlorocatechol degradation I (ortho): 24, 4
- 4,5-dichlorocatechol degradation: 24, 4
- 3-chlorocatechol degradation II (ortho): 24, 4
- L-isoleucine biosynthesis I (from threonine): 23, 6
- L-methionine degradation III: 23, 3
- gluconeogenesis I: 23, 13
- PWY-8404: 23, 8
- fatty acid alpha-oxidation I (plants): 23, 4
- alkane oxidation: 23, 4
- sucrose biosynthesis II: 23, 3
- plasmalogen biosynthesis I (aerobic): 23, 2
- Entner-Doudoroff pathway III (semi-phosphorylative): 22, 5
- pyrimidine ribonucleosides salvage I: 22, 0
- L-tyrosine degradation III: 22, 3
- heme degradation I: 22, 3
- L-isoleucine biosynthesis III: 21, 5
- L-valine biosynthesis: 21, 5
- pyruvate fermentation to ethanol II: 21, 3
- glycolysis V (Pyrococcus): 21, 7
- 2-oxoisovalerate decarboxylation to isobutanoyl-CoA: 21, 7
- glycogen degradation II: 21, 2
- FOLATE-SYN-GS1: 21, 5
- L-valine degradation II: 21, 2
- L-leucine degradation III: 21, 2
- L-isoleucine degradation II: 21, 2
- thyroid hormone metabolism II (via conjugation and/or degradation): 21, 2
- melatonin degradation I: 21, 2
- anandamide biosynthesis I: 21, 2
- anandamide biosynthesis II: 21, 2
- palmitoyl ethanolamide biosynthesis: 21, 2
- adenine and adenosine salvage III: 20, 1
- L-glutamine biosynthesis III: 20, 6
- acetylene degradation: 20, 2
- TCA cycle II (plants and fungi): 20, 5
- bacterial bioluminescence: 20, 3
- saponin biosynthesis II: 20, 2
- nicotine degradation IV: 20, 2
- nicotine degradation V: 20, 2
- tRNA charging: 20, 22
- NAD/NADP-NADH/NADPH cytosolic interconversion (yeast): 19, 5
- guanine and guanosine salvage II: 19, 1
- pyruvate fermentation to ethanol I: 19, 2
- ethanolamine utilization: 19, 2
- gluconeogenesis III: 19, 11
- pentose phosphate pathway (non-oxidative branch) II: 19, 4
- phenylethylamine degradation I: 19, 3
- L-tryptophan degradation VI (via tryptamine): 19, 0
- TYR-DEG-4HPAC: 19, 1
- cob(II)yrinate a,c-diamide biosynthesis II (late cobalt incorporation): 19, 9
- L-isoleucine biosynthesis IV: 18, 6
- UTP and CTP dephosphorylation I: 18, 11
- guanine and guanosine salvage: 18, 1
- anaerobic energy metabolism (invertebrates, cytosol): 18, 6
- reductive TCA cycle II: 18, 5
- pyruvate fermentation to ethanol III: 18, 2
- (S)-propane-1,2-diol degradation: 18, 2
- phosphatidate biosynthesis (yeast): 18, 2
- melatonin degradation II: 18, 0
- NAD salvage pathway III (to nicotinamide riboside): 17, 1
- UTP and CTP de novo biosynthesis: 17, 3
- guanosine ribonucleotides de novo biosynthesis: 17, 2
- Entner-Doudoroff pathway II (non-phosphorylative): 17, 5
- TCA cycle VIII (Chlamydia): 17, 6
- ethanol degradation I: 17, 1
- acetaldehyde biosynthesis I: 17, 1
- muropeptide degradation: 17, 2
- stigma estolide biosynthesis: 17, 1
- phospholipid remodeling (phosphatidate, yeast): 17, 1
- oleate biosynthesis III (cyanobacteria): 17, 1
- palmitoleate biosynthesis III (cyanobacteria): 17, 1
- diacylglycerol and triacylglycerol biosynthesis: 17, 1
- L-isoleucine biosynthesis II: 16, 7
- ppGpp biosynthesis: 16, 1
- sucrose degradation II (sucrose synthase): 16, 2
- type I lipoteichoic acid biosynthesis (S. aureus): 16, 1
- beta-alanine biosynthesis II: 16, 3
- purine ribonucleosides degradation: 16, 1
- PWY-8440: 16, 3
- pyrimidine deoxyribonucleotides de novo biosynthesis IV: 15, 9
- pyrimidine deoxyribonucleotides biosynthesis from CTP: 15, 9
- pyrimidine deoxyribonucleotides dephosphorylation: 15, 0
- pyrimidine deoxyribonucleotide phosphorylation: 15, 1
- purine deoxyribonucleosides salvage: 15, 1
- adenine and adenosine salvage I: 15, 1
- seleno-amino acid biosynthesis (plants): 15, 5
- propanoyl-CoA degradation II: 15, 1
- oleate biosynthesis II (animals and fungi): 15, 3
- peptidoglycan recycling II: 14, 0
- EXC-STARCH-N27: 14, 20
- C4 photosynthetic carbon assimilation cycle, NAD-ME type: 14, 11
- C4 photosynthetic carbon assimilation cycle, PEPCK type: 14, 10
- CMP phosphorylation: 14, 2
- CARBOX-HYDROX-BUT-CYC: 14, 7
- PEPTIDOGLYCANSYN-PWY2: 14, 7
- D-galactose degradation I (Leloir pathway): 14, 2
- 4-hydroxybenzoate biosynthesis I (eukaryotes): 14, 3
- starch biosynthesis: 14, 5
- L-valine degradation I: 14, 4
- pentose phosphate pathway (non-oxidative branch): 14, 3
- ubiquinol-8 biosynthesis (eukaryotic): 14, 1
- chlorosalicylate degradation: 14, 3
- 3,8-divinyl-chlorophyllide a biosynthesis I (aerobic, light-dependent): 14, 9
- ubiquinol-10 biosynthesis (eukaryotic): 14, 0
- nucleoside and nucleotide degradation (archaea): 13, 2
- starch degradation I: 13, 4
- NAD phosphorylation and dephosphorylation: 13, 6
- (S)-lactate fermentation to propanoate, acetate and hydrogen: 13, 6
- glucose and glucose-1-phosphate degradation: 13, 1
- glutathione degradation (DUG pathway-yeast): 13, 2
- L-phenylalanine degradation VI (Stickland reaction): 13, 3
- folate transformations II: 13, 3
- methylerythritol phosphate pathway I: 13, 6
- methylerythritol phosphate pathway II: 13, 6
- xanthine and xanthosine salvage: 13, 1
- adenine and adenosine salvage V: 13, 1
- purine deoxyribonucleosides degradation II: 13, 1
- purine deoxyribonucleosides degradation I: 13, 1
- 1,4-dichlorobenzene degradation: 13, 4
- 3,5-dichlorocatechol degradation: 13, 4
- 3,4,6-trichlorocatechol degradation: 13, 4
- 3,8-divinyl-chlorophyllide a biosynthesis III (aerobic, light independent): 13, 10
- ubiquinol-6 biosynthesis from 4-hydroxybenzoate (eukaryotic): 13, 0
- ubiquinol-9 biosynthesis (eukaryotic): 13, 0
- ubiquinol-7 biosynthesis (eukaryotic): 13, 0
- ubiquinol-6 biosynthesis from 4-aminobenzoate (yeast): 13, 0
- adenosine deoxyribonucleotides de novo biosynthesis II: 12, 0
- guanosine deoxyribonucleotides de novo biosynthesis II: 12, 0
- guanosine deoxyribonucleotides de novo biosynthesis I: 12, 0
- adenosine deoxyribonucleotides de novo biosynthesis: 12, 0
- L-citrulline biosynthesis: 12, 7
- sucrose degradation III (sucrose invertase): 12, 2
- UDP-N-acetyl-D-glucosamine biosynthesis II: 12, 3
- rosmarinic acid biosynthesis I: 12, 3
- L-tyrosine degradation V (Stickland reaction): 12, 2
- PWY-8017-2: 12, 2
- sucrose degradation IV (sucrose phosphorylase): 12, 1
- N10-formyl-tetrahydrofolate biosynthesis: 12, 3
- starch degradation V: 12, 2
- salinosporamide A biosynthesis: 12, 1
- fluoroacetate and fluorothreonine biosynthesis: 12, 2
- ubiquinol-7 biosynthesis (prokaryotic): 12, 0
- ubiquinol-9 biosynthesis (prokaryotic): 12, 0
- ubiquinol-10 biosynthesis (prokaryotic): 12, 0
- ubiquinol-8 biosynthesis (prokaryotic): 12, 0
- fatty acid biosynthesis initiation I: 12, 12
- pyruvate decarboxylation to acetyl CoA: 11, 8
- succinate to chytochrome c oxidase via cytochrome c6: 11, 5
- succinate to cytochrome c oxidase via plastocyanin: 11, 5
- purine nucleobases degradation II (anaerobic): 11, 5
- L-arginine biosynthesis III (via N-acetyl-L-citrulline): 11, 7
- UDP-N-acetyl-D-galactosamine biosynthesis II: 11, 3
- incomplete reductive TCA cycle: 11, 4
- UMP biosynthesis I: 11, 5
- tropane alkaloids biosynthesis: 11, 4
- sucrose degradation V (sucrose alpha-glucosidase): 11, 3
- uracil degradation I (reductive): 11, 1
- thymine degradation: 11, 1
- pentose phosphate pathway (partial): 11, 2
- L-histidine biosynthesis: 11, 7
- L-leucine degradation I: 11, 4
- mandelate degradation I: 11, 4
- 2,5-xylenol and 3,5-xylenol degradation: 11, 5
- pregnenolone biosynthesis: 11, 0
- arsenic detoxification (mammals): 11, 1
- vitamin K-epoxide cycle: 11, 2
- 5-chloro-3-methyl-catechol degradation: 11, 0
- 4-methylcatechol degradation (ortho cleavage): 11, 0
- 2,4-dichlorotoluene degradation: 11, 0
- 2,5-dichlorotoluene degradation: 11, 0
- 3,4-dichlorotoluene degradation: 11, 0
- flavin biosynthesis I (bacteria and plants): 10, 3
- arachidonate metabolites biosynthesis: 10, 4
- aerobic respiration I (cytochrome c): 10, 11
- NAD(P)/NADPH interconversion: 10, 9
- SO4ASSIM-PWY2: 10, 3
- glycine biosynthesis II: 10, 6
- glycine cleavage: 10, 6
- gallate degradation III (anaerobic): 10, 1
- L-arginine biosynthesis II (acetyl cycle): 10, 8
- UDP-N-acetylmuramoyl-pentapeptide biosynthesis II (lysine-containing): 10, 6
- UDP-N-acetylmuramoyl-pentapeptide biosynthesis I (meso-diaminopimelate containing): 10, 7
- erythro-tetrahydrobiopterin biosynthesis I: 10, 2
- acrylate degradation: 10, 1
- L-methionine biosynthesis I: 10, 3
- L-methionine biosynthesis II (plants): 10, 4
- tetrahydrofolate biosynthesis: 10, 1
- glycogen biosynthesis I (from ADP-D-Glucose): 10, 4
- dTDP-L-rhamnose biosynthesis: 10, 1
- glycogen biosynthesis III (from alpha-maltose 1-phosphate): 10, 3
- L-leucine biosynthesis: 10, 4
- m-cresol degradation: 10, 3
- bile acids 3-O-epimerization: 10, 0
- MQL6-NADH-OXIDO: 10, 0
- peptidoglycan maturation (meso-diaminopimelate containing): 10, 2
- flavin biosynthesis III (fungi): 9, 3
- NAD salvage pathway I (PNC VI cycle): 9, 3
- NAD de novo biosynthesis I (from aspartate): 9, 4
- adenine salvage: 9, 0
- L-proline biosynthesis I: 9, 3
- L-Ndelta-acetylornithine biosynthesis: 9, 4
- L-arginine degradation I (arginase pathway): 9, 1
- stachyose degradation: 9, 3
- L-arginine degradation X (arginine monooxygenase pathway): 9, 1
- indole-3-acetate biosynthesis II: 9, 1
- glyoxylate cycle: 9, 3
- formaldehyde assimilation I (serine pathway): 9, 6
- thiazole component of thiamine diphosphate biosynthesis II: 9, 5
- UDP-N-acetyl-D-glucosamine biosynthesis I: 9, 4
- L-lysine degradation X: 9, 6
- L-arginine degradation VI (arginase 2 pathway): 9, 0
- PWY-8187: 9, 1
- L-tryptophan degradation IV (via indole-3-lactate): 9, 2
- guaiacol biosynthesis: 9, 0
- betaxanthin biosynthesis: 9, 0
- L-dopa degradation: 9, 0
- 3,5-dimethoxytoluene biosynthesis: 9, 0
- folate transformations I: 9, 5
- starch degradation III: 9, 2
- inosine-5'-phosphate biosynthesis I: 9, 4
- 4-coumarate degradation (aerobic): 9, 3
- 4-coumarate degradation (anaerobic): 9, 1
- phosphatidylcholine biosynthesis II: 9, 1
- jasmonic acid biosynthesis: 9, 2
- di-trans,poly-cis-undecaprenyl phosphate biosynthesis: 9, 2
- PWY66-429: 9, 10
- aerobic respiration III (alternative oxidase pathway): 9, 8
- pyruvate fermentation to (R)-acetoin I: 8, 4
- pyruvate fermentation to (S)-acetoin: 8, 2
- chitin degradation II (Vibrio): 8, 0
- chitin degradation III (Serratia): 8, 0
- MUC-GLYCAN DEG: 8, 0
- icosapentaenoate metabolites biosynthesis: 8, 3
- aerobic respiration II (cytochrome c) (yeast): 8, 11
- NAD phosphorylation and transhydrogenation: 8, 4
- 3-hydroxypropanoate/4-hydroxybutanate cycle: 8, 11
- reductive glycine pathway of autotrophic CO2 fixation: 8, 4
- L-proline degradation I: 8, 1
- trehalose degradation V: 8, 0
- GDP-glucose biosynthesis: 8, 0
- L-aspartate degradation II: 8, 4
- pyruvate fermentation to propanoate I: 8, 3
- PWY-8086-GS: 8, 4
- L-glutamate degradation II: 8, 4
- 6-hydroxymethyl-dihydropterin diphosphate biosynthesis I: 8, 2
- L-lysine biosynthesis I: 8, 7
- L-lysine biosynthesis II: 8, 8
- L-lysine biosynthesis VI: 8, 7
- L-lysine degradation I: 8, 6
- glutathione-mediated detoxification I: 8, 2
- glutathione-mediated detoxification II: 8, 2
- felinine and 3-methyl-3-sulfanylbutan-1-ol biosynthesis: 8, 2
- UMP biosynthesis II: 8, 5
- UDP-N-acetylmuramoyl-pentapeptide biosynthesis III (meso-diaminopimelate containing): 8, 5
- L-proline biosynthesis III: 8, 0
- TRPSYN-PWY2: 8, 6
- GDP-mannose biosynthesis: 8, 2
- formaldehyde oxidation I: 8, 3
- glucosylglycerol biosynthesis: 8, 2
- dTMP de novo biosynthesis (mitochondrial): 8, 1
- LWP-GS: 8, 3
- inosine-5'-phosphate biosynthesis III: 8, 4
- PHLOROGLUCINOL-DEG-PWY: 8, 0
- 1,3-dimethylbenzene degradation to 3-methylbenzoate: 8, 5
- 1,4-dimethylbenzene degradation to 4-methylbenzoate: 8, 5
- 3-chlorotoluene degradation II: 8, 5
- salicin biosynthesis: 8, 5
- toluene degradation to benzoate: 8, 5
- PWY-8410: 8, 3
- PWY-8411: 8, 3
- trans-caffeate degradation (aerobic): 8, 1
- 2-carboxy-1,4-naphthoquinol biosynthesis: 8, 2
- FUCDEGRA-NP: 8, 1
- iso-bile acids biosynthesis I: 8, 0
- ISOBILE-BIOSYN: 8, 0
- adenosylcobinamide-GDP biosynthesis from cobyrinate a,c-diamide: 8, 1
- photosynthesis light reactions: 8, 13
- starch degradation II: 8, 4
- succinate to cytochrome bd oxidase electron transfer: 8, 2
- pyruvate fermentation to (R)-acetoin II: 7, 2
- flavin biosynthesis II (archaea): 7, 3
- NAD salvage pathway II (PNC IV cycle): 7, 2
- 3-hydroxypropanoate cycle: 7, 10
- glyoxylate assimilation: 7, 10
- reductive acetyl coenzyme A pathway I (homoacetogenic bacteria): 7, 3
- NAD salvage pathway V (PNC V cycle): 7, 3
- methylglyoxal degradation VI: 7, 3
- L-rhamnose degradation II: 7, 3
- 2-oxoglutarate decarboxylation to succinyl-CoA: 7, 6
- 4-aminobutanoate degradation V: 7, 2
- ethylene biosynthesis II (microbes): 7, 1
- D-galactose detoxification: 7, 3
- indole-3-acetate biosynthesis III (bacteria): 7, 0
- indole-3-acetate biosynthesis IV (bacteria): 7, 0
- acrylonitrile degradation I: 7, 0
- L-aspartate degradation I: 7, 3
- L-aspartate biosynthesis: 7, 3
- sulfolactate degradation III: 7, 3
- (R)-cysteate degradation: 7, 3
- coenzyme M biosynthesis II: 7, 3
- threo-tetrahydrobiopterin biosynthesis: 7, 2
- 6-hydroxymethyl-dihydropterin diphosphate biosynthesis IV (Plasmodium): 7, 2
- THRBIOSYN-GS: 7, 5
- peptido-conjugates in tissue regeneration biosynthesis: 7, 2
- PWY1ZNC-1: 7, 3
- UMP biosynthesis III: 7, 4
- photorespiration II: 7, 5
- L-tryptophan biosynthesis: 7, 6
- traumatin and (Z)-3-hexen-1-yl acetate biosynthesis: 7, 2
- pyruvate fermentation to butanol I: 7, 3
- sucrose biosynthesis III: 7, 1
- 1,5-anhydrofructose degradation: 7, 2
- glucosinolate biosynthesis from homomethionine: 7, 2
- glucosinolate biosynthesis from phenylalanine: 7, 2
- glucosinolate biosynthesis from tryptophan: 7, 2
- glucosinolate biosynthesis from tyrosine: 7, 2
- homocysteine and cysteine interconversion: 7, 2
- S-(6-hydroxy-4-methylhexan-4-yl)-L-cysteinylglycine degradation: 7, 2
- glucosinolate biosynthesis from dihomomethionine: 7, 2
- glucosinolate biosynthesis from trihomomethionine: 7, 2
- glucosinolate biosynthesis from tetrahomomethionine: 7, 2
- glucosinolate biosynthesis from pentahomomethionine: 7, 2
- glucosinolate biosynthesis from hexahomomethionine: 7, 2
- folate polyglutamylation: 7, 2
- beta-alanine biosynthesis I: 7, 5
- phosphopantothenate biosynthesis I: 7, 4
- L-threonine degradation III (to methylglyoxal): 7, 0
- phenylpropanoid biosynthesis: 7, 1
- pyridoxal 5'-phosphate biosynthesis I: 7, 6
- heme b biosynthesis I (aerobic): 7, 2
- adenosylcobinamide-GDP salvage from cobinamide I: 7, 0
- adenosylcobinamideGDP salvage from cobinamide II: 7, 0
- LNT-DEGRADATION: 7, 7
- (aminomethyl)phosphonate degradation: 6, 1
- glyphosate degradation III: 6, 1
- pyruvate fermentation to acetate VIII: 6, 3
- tetrapyrrole biosynthesis I (from glutamate): 6, 7
- NADPH to cytochrome c oxidase via plastocyanin: 6, 5
- PWY-8148: 6, 2
- NAD de novo biosynthesis IV (anaerobic): 6, 2
- NAD de novo biosynthesis III: 6, 2
- adenine and adenosine salvage II: 6, 1
- L-isoleucine biosynthesis V: 6, 2
- L-glutamate degradation V (via hydroxyglutarate): 6, 0
- L-glutamate degradation XI (reductive Stickland reaction): 6, 0
- L-ornithine biosynthesis I: 6, 3
- UDP-alpha-D-glucose biosynthesis I: 6, 0
- L-lysine degradation V: 6, 2
- drosopterin and aurodrosopterin biosynthesis: 6, 2
- L-lysine biosynthesis III: 6, 5
- L-cysteine biosynthesis I: 6, 4
- photorespiration III: 6, 4
- L-phenylalanine degradation II (anaerobic): 6, 5
- L-phenylalanine biosynthesis I: 6, 2
- L-tryptophan degradation VIII (to tryptophol): 6, 1
- L-phenylalanine biosynthesis III (cytosolic, plants): 6, 3
- UDP-N-acetyl-D-galactosamine biosynthesis III: 6, 2
- mannitol degradation II: 6, 2
- pentose phosphate pathway (oxidative branch) I: 6, 3
- streptomycin biosynthesis: 6, 1
- CDP-6-deoxy-D-gulose biosynthesis: 6, 1
- IMPSYN-HIGH-HCO3: 6, 4
- L-isoleucine degradation I: 6, 2
- valproate beta-oxidation: 6, 0
- succinate fermentation to butanoate: 6, 1
- N-acetylneuraminate and N-acetylmannosamine degradation II: 6, 1
- benzoate biosynthesis II (CoA-independent, non-beta-oxidative): 6, 4
- D-phenylglycine degradation: 6, 4
- ethylene glycol degradation: 6, 4
- sorbitol biosynthesis II: 6, 1
- lipoxin biosynthesis: 6, 2
- anandamide lipoxygenation: 6, 2
- docosahexaenoate metabolites biosynthesis: 6, 2
- flavonoid biosynthesis: 6, 1
- xanthohumol biosynthesis: 6, 1
- chlorogenic acid biosynthesis I: 6, 1
- chlorogenic acid biosynthesis II: 6, 1
- phaselate biosynthesis: 6, 1
- curcuminoid biosynthesis: 6, 1
- 4-hydroxybenzoate biosynthesis III (plants): 6, 1
- caffeoylglucarate biosynthesis: 6, 1
- umbelliferone biosynthesis: 6, 1
- naringenin biosynthesis (engineered): 6, 1
- coumarins biosynthesis (engineered): 6, 1
- hydroxycinnamate sugar acid ester biosynthesis: 6, 1
- Amaryllidacea alkaloids biosynthesis: 6, 1
- flavonoid di-C-glucosylation: 6, 1
- avenanthramide biosynthesis: 6, 1
- chorismate biosynthesis from 3-dehydroquinate: 6, 2
- pyrimidine deoxyribonucleosides degradation: 6, 1
- choline biosynthesis III: 6, 1
- phosphatidylcholine biosynthesis I: 6, 1
- trypanothione biosynthesis: 6, 0
- trans-lycopene biosynthesis II (oxygenic phototrophs and green sulfur bacteria): 6, 6
- estradiol biosynthesis I (via estrone): 6, 0
- fatty acid beta-oxidation II (peroxisome): 6, 0
- fatty acid beta-oxidation VI (peroxisome): 6, 0
- methyl ketone biosynthesis (engineered): 6, 0
- docosahexaenoate biosynthesis III (6-desaturase, mammals): 6, 0
- (4Z,7Z,10Z,13Z,16Z)-docosapentaenoate biosynthesis (6-desaturase): 6, 0
- 3,8-divinyl-chlorophyllide a biosynthesis II (anaerobic): 6, 8
- S-methyl-5-thio-alpha-D-ribose 1-phosphate degradation I: 6, 2
- lipid IVA biosynthesis: 6, 2
- lipid IVA biosynthesis (Vibrio cholerae serogroup O1 El Tor): 6, 2
- lipid IVA biosynthesis (P. putida): 6, 2
- lipid IVA biosynthesis (P. gingivalis): 6, 2
- lipid IVA biosynthesis (generic): 6, 2
- lipid IVA biosynthesis (H. pylori): 6, 2
- abscisic acid biosynthesis: 6, 1
- acyl-[acyl-carrier protein] thioesterase pathway: 6, 3
- palmitoleate biosynthesis II (plants and bacteria): 6, 3
- mycobacterial sulfolipid biosynthesis: 6, 3
- succinate to cytochrome bo oxidase electron transfer: 6, 1
- NADH to fumarate electron transfer: 6, 1
- hydrogen to fumarate electron transfer: 6, 1
- glycerol-3-phosphate to fumarate electron transfer: 6, 1
- succinate to plastoquinol oxidase: 6, 1
- crotonyl-CoA/ethylmalonyl-CoA/hydroxybutyryl-CoA cycle (engineered): 6, 1
- phosphate acquisition: 5, 2
- adenosine ribonucleotides de novo biosynthesis: 5, 2
- coenzyme A biosynthesis I (prokaryotic): 5, 1
- cyanate degradation: 5, 5
- C4 photosynthetic carbon assimilation cycle, NADP-ME type: 5, 7
- NAD biosynthesis from 2-amino-3-carboxymuconate semialdehyde: 5, 1
- urea cycle: 5, 4
- chitin degradation to ethanol: 5, 2
- glycine betaine degradation I: 5, 1
- L-threonine degradation V: 5, 2
- glycine betaine degradation III: 5, 1
- L-ornithine biosynthesis II: 5, 3
- ammonia assimilation cycle III: 5, 3
- L-asparagine biosynthesis III (tRNA-dependent): 5, 6
- trehalose degradation I (low osmolarity): 5, 2
- nicotine biosynthesis: 5, 3
- glyphosate degradation II: 5, 0
- tetrahydromonapterin biosynthesis: 5, 2
- preQ0 biosynthesis: 5, 2
- toxoflavin biosynthesis: 5, 2
- assimilatory sulfate reduction III: 5, 2
- L-arginine biosynthesis IV (archaebacteria): 5, 5
- ARGSYN-SUCC-PWY: 5, 5
- L-phenylalanine biosynthesis II: 5, 2
- beta-alanine degradation II: 5, 1
- 1,2-dichloroethane degradation: 5, 1
- 4-aminobutanoate degradation III: 5, 5
- D-sorbitol degradation I: 5, 0
- L-cysteine biosynthesis IX (Trichomonas vaginalis): 5, 2
- putrescine degradation I: 5, 4
- 2-methylcitrate cycle I: 5, 3
- 2-methylcitrate cycle II: 5, 3
- pyrimidine ribonucleosides salvage III: 5, 5
- diethylphosphate degradation: 5, 2
- Entner-Doudoroff shunt: 5, 1
- D-galacturonate degradation I: 5, 0
- 4-deoxy-L-threo-hex-4-enopyranuronate degradation: 5, 0
- D-fructuronate degradation: 5, 0
- 3,6-anhydro-alpha-L-galactopyranose degradation: 5, 0
- N-acetyl-D-galactosamine degradation: 5, 2
- D-galactosamine and N-acetyl-D-galactosamine degradation: 5, 2
- 5-aminoimidazole ribonucleotide biosynthesis I: 5, 5
- pyrimidine ribonucleosides salvage II: 5, 4
- inosine-5'-phosphate biosynthesis II: 5, 3
- mono-trans, poly-cis decaprenyl phosphate biosynthesis: 5, 3
- N-methyl-Δ1-pyrrolinium cation biosynthesis: 5, 0
- rosmarinic acid biosynthesis II: 5, 2
- 5'-deoxyadenosine degradation I: 5, 1
- 4-nitrotoluene degradation I: 5, 3
- p-cymene degradation to p-cumate: 5, 3
- (-)-dehydrodiconiferyl alcohol degradation: 5, 3
- glucose degradation (oxidative): 5, 1
- L-ascorbate biosynthesis IV (animals, D-glucuronate pathway): 5, 1
- L-ascorbate biosynthesis VI (engineered pathway): 5, 1
- PWY-8142: 5, 1
- resolvin D biosynthesis: 5, 2
- alpha-linolenate metabolites biosynthesis: 5, 1
- chlorophyll a biosynthesis II: 5, 2
- pinoresinol degradation: 5, 3
- cob(II)yrinate a,c-diamide biosynthesis I (early cobalt insertion): 5, 2
- heptadecane biosynthesis: 5, 1
- alkane biosynthesis I: 5, 1
- L-rhamnose degradation III: 5, 0
- lipid IVA biosynthesis (2,3-diamino-2,3-dideoxy-D-glucopyranose-containing): 5, 1
- ADP-L-glycero-beta-D-manno-heptose biosynthesis: 5, 0
- beta-carotene biosynthesis: 5, 1
- delta-carotene biosynthesis: 5, 1
- lutein biosynthesis: 5, 1
- myxol-2' fucoside biosynthesis: 5, 1
- okenone biosynthesis: 5, 1
- isorenieratene biosynthesis I (actinobacteria): 5, 1
- chlorobactene biosynthesis: 5, 1
- flexixanthin biosynthesis: 5, 1
- mycobactin biosynthesis: 5, 0
- NADH to cytochrome bd oxidase electron transfer I: 5, 8
- fatty acid beta-oxidation V (unsaturated, odd number, di-isomerase-dependent): 5, 0
- fatty acid beta-oxidation (peroxisome, yeast): 5, 0
- oleate beta-oxidation (isomerase-dependent, yeast): 5, 0
- 10-cis-heptadecenoyl-CoA degradation (yeast): 5, 0
- 10-trans-heptadecenoyl-CoA degradation (reductase-dependent, yeast): 5, 0
- 9-cis, 11-trans-octadecadienoyl-CoA degradation (isomerase-dependent, yeast): 5, 0
- cyclic electron flow: 5, 3
- superoxide radicals degradation: 4, 2
- methanol oxidation to formaldehyde IV: 4, 1
- PWY2: 4, 1
- glycolate and glyoxylate degradation I: 4, 4
- pyruvate fermentation to acetoin III: 4, 2
- acetaldehyde biosynthesis II: 4, 2
- choline degradation II: 4, 2
- C20 prostanoid biosynthesis: 4, 2
- di-homo-gamma-linolenate metabolites biosynthesis: 4, 2
- Fe(II) oxidation: 4, 10
- PWY1: 4, 6
- poly(ribitol phosphate) wall teichoic acid biosynthesis I (B. subtilis): 4, 10
- poly(ribitol phosphate) wall teichoic acid biosynthesis II (S. aureus): 4, 10
- poly(3-O-beta-D-glucopyranosyl-N-acetylgalactosamine 1-phosphate) wall teichoic acid biosynthesis: 4, 10
- poly(glycerol phosphate) wall teichoic acid biosynthesis: 4, 10
- ascorbate recycling (cytosolic): 4, 2
- S-adenosyl-L-methionine cycle II: 4, 2
- S-adenosyl-L-methionine salvage I: 4, 2
- PWY-6151-GS: 4, 2
- spermidine biosynthesis I: 4, 1
- PWY-5386-1: 4, 2
- L-carnitine degradation III: 4, 2
- methanogenesis from acetate: 4, 1
- lactate fermentation to acetate, CO2 and hydrogen (Desulfovibrionales): 4, 3
- cis-genanyl-CoA degradation: 4, 1
- ammonia assimilation cycle II: 4, 3
- L-aspartate degradation II (aerobic): 4, 2
- L-aspartate degradation III (anaerobic): 4, 2
- mycolyl-arabinogalactan-peptidoglycan complex biosynthesis: 4, 2
- 6-hydroxymethyl-dihydropterin diphosphate biosynthesis III (Chlamydia): 4, 1
- itaconate degradation: 4, 0
- L-lysine degradation VI: 4, 1
- L-homoserine biosynthesis: 4, 3
- leukotriene biosynthesis: 4, 1
- sulfate activation for sulfonation: 4, 2
- formaldehyde oxidation II (glutathione-dependent): 4, 2
- assimilatory sulfate reduction II: 4, 2
- L-cysteine biosynthesis VII (from S-sulfo-L-cysteine): 4, 2
- indole-3-acetate biosynthesis VI (bacteria): 4, 1
- L-tyrosine degradation I: 4, 1
- beta-alanine degradation I: 4, 2
- L-tyrosine biosynthesis II: 4, 3
- ethylene glycol biosynthesis (engineered): 4, 1
- erythritol biosynthesis I: 4, 1
- erythritol biosynthesis II: 4, 1
- mannitol cycle: 4, 0
- D-sorbitol biosynthesis I: 4, 1
- sulfide oxidation IV (metazoa): 4, 0
- GDP-L-fucose biosynthesis I (from GDP-D-mannose): 4, 2
- putrescine degradation IV: 4, 3
- acrylate degradation II: 4, 1
- anthranilate degradation II (aerobic): 4, 0
- 4-hydroxy-2(1H)-quinolone biosynthesis: 4, 2
- 2'-deoxy-alpha-D-ribose 1-phosphate degradation: 4, 0
- sedoheptulose bisphosphate bypass: 4, 1
- 5-aminoimidazole ribonucleotide biosynthesis II: 4, 5
- L-alanine biosynthesis I: 4, 2
- all-trans-farnesol biosynthesis: 4, 2
- bisabolene biosynthesis (engineered): 4, 2
- tetrahydromethanopterin biosynthesis: 4, 1
- vitamin E biosynthesis (tocopherols): 4, 0
- tetrahydrofolate biosynthesis II: 4, 1
- L-lactaldehyde degradation (anaerobic): 4, 1
- L-lysine degradation XI (mammalian): 4, 2
- L-lysine degradation II (L-pipecolate pathway): 4, 2
- glycine betaine biosynthesis I (Gram-negative bacteria): 4, 5
- choline degradation I: 4, 5
- pentachlorophenol degradation: 4, 4
- 4-nitrophenol degradation I: 4, 4
- 4-hydroxyacetophenone degradation: 4, 4
- coenzyme A biosynthesis III (archaea): 4, 1
- heme b biosynthesis V (aerobic): 4, 2
- thiamine salvage IV (yeast): 4, 0
- linoleate metabolites biosynthesis: 4, 1
- bile acid 7alpha-dehydroxylation: 4, 0
- bile acid 7beta-dehydroxylation: 4, 0
- BAI-PWY: 4, 0